One subsystem of SRR9222265.asm1 (Gibbons-Lab/2021_microbiome_course_data), a genome-scale metabolic model of an organism or community that the file does not name: 5 reactions and 6 genes.
The model file names no subsystems; reactions are grouped by the subsystem or pathway that their identifiers have in BiGG, VMH, KEGG or MetaCyc, so a group may be only a fragment of its pathway.

- 2 2-Methylbutanoyl-CoA + O2 => 2 Trans-2-Methylbut-2-enoyl-CoA + 2 H2O in the cytosol. Acyl CoA dehydrogenase  2 methylbutnoyl CoA (EC 1.3.99.2), encoded by k141_103_87.
- Decanoyl CoA + NAD+ <=> Trans-Dec-2-enoyl-CoA + H+ + NADH in the cytosol. Acyl CoA dehydrogenase  decanoyl CoA (EC 1.3.99.3), encoded by k141_103_87.
- Dodecanoyl CoA n C120CoA + NAD+ <=> H+ + NADH + Trans Dodec 2 enoyl CoA in the cytosol. Acyl CoA dehydrogenase  dodecanoyl CoA, encoded by k141_103_87.
- NAD+ + Palmitoyl-CoA (n-C16:0CoA) <=> H+ + Trans-Hexadec-2-enoyl-CoA + NADH in the cytosol. Acyl-CoA dehydrogenase (hexadecanoyl-CoA), encoded by k141_103_87.
- Acetyl-CoA + 17 H+ + 6 Malonyl CoA + 12 NADPH => 6 CO2 + 7 CoA + 5 H2O + 12 NADP+ + Tetradecanoate (n-C14:0) in the cytosol. B-ketoacyl synthetase (n-C14:0) (EC 2.3.1.41), encoded by (k141_108_24 and k141_193_75 and k141_274_4 and k141_79_66) or (k141_108_24 and k141_193_75 and k141_263_55 and k141_274_4 and k141_79_66).

Genes: k141_103_87, k141_108_24, k141_193_75, k141_274_4, k141_79_66, k141_263_55

Subsystem: Lipids